il1_transposed_filled_constrained (YahyaFarooqi/AntiGEM): Alanine and Aspartate Metabolism
Organism: Bacillus subtilis subsp. subtilis str. 168
4 reactions and 6 genes.
The model file names no subsystems; reactions are grouped by the subsystem or pathway that their identifiers have in BiGG, VMH, KEGG or MetaCyc, so a group may be only a fragment of its pathway.

- L-Alanine ⇌ D-Alanine in the cytosol. Alanine racemase (EC 5.1.1.1), encoded by alrA [BSU04640].
- 2-Oxoglutarate + L-Alanine ⇌ L-Glutamate + Pyruvate in the cytosol. L-alanine transaminase (EC 2.6.1.2), encoded by yugH [BSU31400].
- 2-Oxoglutarate + L-Aspartate ⇌ L-Glutamate + Oxaloacetate in the cytosol. Aspartate transaminase (EC 2.6.1.1), encoded by aspB [BSU22370].
- L-Aspartate + ATP + L-Glutamine + H2O → AMP + L-Asparagine + L-Glutamate + H+ + Diphosphate in the cytosol. Asparagine synthase (glutamine-hydrolysing) (EC 6.3.5.4), encoded by asnB [BSU30540] or asnO [BSU10790] or asnH [BSU39920].